Glycosphingolipid biosynthesis-lacto and neolacto series in Homo sapiens
Subsystem of ecModel_batch (SysBioChalmers/EnzymeConstrained_humanModels), a genome-scale metabolic model of Homo sapiens. It holds 34 reactions and 14 genes.

1. (No1) (HMR_0859No1)
   LacCer pool [cytosol] + UDP-N-acetylglucosamine [cytosol] + 0.00029869 prot_Q9BYG0 [extracellular] => H+ [cytosol] + lc3Cer [cytosol] + UDP [cytosol]
   Genes: B3GNT5

2. (arm) (arm_HMR_0875)
   lc3Cer + UDP-galactose => pmet_HMR_0875  (cytosol)
   Genes: B4GALT1 or B4GALT2 or B4GALT4 or B4GALT3

3. (No1) (HMR_0875No1)
   5.4616e-08 prot_P15291 [extracellular] + pmet_HMR_0875 [cytosol] => H+ [cytosol] + paragloboside [cytosol] + UDP [cytosol]
   Genes: B4GALT1

4. (No1) (HMR_0876No1)
   CMP-N-acetylneuraminate [cytosol] + paragloboside [cytosol] + 0.00047081 prot_Q9Y274 [extracellular] => CMP [cytosol] + H+ [cytosol] + sialyl-3-paragloboside [cytosol]
   Genes: ST3GAL6

5. (No1) (HMR_0877No1)
   CMP-N-acetylneuraminate [cytosol] + sialyl-3-paragloboside [cytosol] + 0.016033 prot_Q92185 [extracellular] => 3,8-LD1 [cytosol] + CMP [cytosol] + H+ [cytosol]
   Genes: ST8SIA1

6. (No1) (HMR_0878No1)
   GDP-L-fucose [cytosol] + sialyl-3-paragloboside [cytosol] + 0.039683 prot_P22083 [extracellular] => GDP [cytosol] + H+ [cytosol] + IV3NeuAc,III3Fuc-nLc4Cer [cytosol]
   Genes: FUT4

7. (arm) (arm_HMR_0889)
   paragloboside + UDP-N-acetylglucosamine => pmet_HMR_0889  (cytosol)
   Genes: B3GNT2 or B4GAT1 or B3GNT4

8. (No1) (HMR_0889No1)
   0.0015694 prot_Q9NY97 [extracellular] + pmet_HMR_0889 [cytosol] => H+ [cytosol] + nLc5Cer [cytosol] + UDP [cytosol]
   Genes: B3GNT2

9. (arm) (arm_HMR_0890)
   nLc5Cer + UDP-galactose => pmet_HMR_0890  (cytosol)
   Genes: B4GALT1 or B4GALT2 or B4GALT4 or B4GALT3

10. (No1) (HMR_0890No1)
   5.4616e-08 prot_P15291 [extracellular] + pmet_HMR_0890 [cytosol] => H+ [cytosol] + nLc6Cer [cytosol] + UDP [cytosol]
   Genes: B4GALT1

11. (arm) (arm_HMR_0891)
   nLc6Cer + UDP-N-acetylglucosamine => pmet_HMR_0891  (cytosol)
   Genes: B3GNT2 or B4GAT1 or B3GNT4

12. (No1) (HMR_0891No1)
   0.0015694 prot_Q9NY97 [extracellular] + pmet_HMR_0891 [cytosol] => H+ [cytosol] + nLc7Cer [cytosol] + UDP [cytosol]
   Genes: B3GNT2

13. (No1) (HMR_0892No1)
   nLc7Cer [cytosol] + UDP-galactose [cytosol] + 0.0015694 prot_Q9Y2A9 [extracellular] => H+ [cytosol] + nLc8Cer [cytosol] + UDP [cytosol]
   Genes: B3GNT3

14. (No1) (HMR_0893No1)
   GDP-L-fucose [cytosol] + nLc8Cer [cytosol] + 0.039683 prot_P22083 [extracellular] => G00084 [cytosol] + GDP [cytosol] + H+ [cytosol]
   Genes: FUT4

15. (No1) (HMR_0894No1)
   G00084 [cytosol] + GDP-L-fucose [cytosol] + 0.039683 prot_P22083 [extracellular] => G00085 [cytosol] + GDP [cytosol] + H+ [cytosol]
   Genes: FUT4

16. (No1) (HMR_0895No1)
   G00085 [cytosol] + GDP-L-fucose [cytosol] + 0.039683 prot_P22083 [extracellular] => G00086 [cytosol] + GDP [cytosol] + H+ [cytosol]
   Genes: FUT4

17. (No2) (HMR_0891No2)
   0.00029869 prot_O43505 [extracellular] + pmet_HMR_0891 [cytosol] => H+ [cytosol] + nLc7Cer [cytosol] + UDP [cytosol]
   Genes: B4GAT1

18. (No3) (HMR_0891No3)
   0.0015694 prot_Q9C0J1 [extracellular] + pmet_HMR_0891 [cytosol] => H+ [cytosol] + nLc7Cer [cytosol] + UDP [cytosol]
   Genes: B3GNT4

19. (No1) (HMR_0898No1)
   GDP-L-fucose [cytosol] + nLc6Cer [cytosol] + 0.039683 prot_Q10981 [extracellular] => GDP [cytosol] + H+ [cytosol] + VI2Fuc-nLc6 [cytosol]
   Genes: FUT2

20. (No1) (HMR_0899No1)
   GDP-L-fucose [cytosol] + VI2Fuc-nLc6 [cytosol] + 0.039683 prot_P22083 [extracellular] => G00081 [cytosol] + GDP [cytosol] + H+ [cytosol]
   Genes: FUT4

21. (No1) (HMR_0900No1)
   G00081 [cytosol] + GDP-L-fucose [cytosol] + 0.039683 prot_P22083 [extracellular] => G00082 [cytosol] + GDP [cytosol] + H+ [cytosol]
   Genes: FUT4

22. (No1) (HMR_0906No1)
   nLc6Cer [cytosol] + UDP-N-acetylglucosamine [cytosol] + 0.003781 prot_Q8N0V5 [extracellular] => G00077 [cytosol] + H+ [cytosol] + UDP [cytosol]
   Genes: GCNT2

23. (No1) (HMR_0910No1)
   CMP-N-acetylneuraminate [cytosol] + nLc6Cer [cytosol] + 0.00047081 prot_Q9Y274 [extracellular] => CMP [cytosol] + H+ [cytosol] + VI3NeuAc-nLc6Cer [cytosol]
   Genes: ST3GAL6

24. (No1) (HMR_0911No1)
   GDP-L-fucose [cytosol] + nLc6Cer [cytosol] + 0.039683 prot_P22083 [extracellular] => GDP [cytosol] + H+ [cytosol] + III3Fuc-nLc6Cer [cytosol]
   Genes: FUT4

25. (No2) (HMR_0890No2)
   5.4616e-08 prot_O60909 [extracellular] + pmet_HMR_0890 [cytosol] => H+ [cytosol] + nLc6Cer [cytosol] + UDP [cytosol]
   Genes: B4GALT2

26. (No3) (HMR_0890No3)
   7.716e-05 prot_O60513 [extracellular] + pmet_HMR_0890 [cytosol] => H+ [cytosol] + nLc6Cer [cytosol] + UDP [cytosol]
   Genes: B4GALT4

27. (No4) (HMR_0890No4)
   5.4616e-08 prot_O60512 [extracellular] + pmet_HMR_0890 [cytosol] => H+ [cytosol] + nLc6Cer [cytosol] + UDP [cytosol]
   Genes: B4GALT3

28. (No2) (HMR_0889No2)
   pmet_HMR_0889 [cytosol] + 0.00029869 prot_O43505 [extracellular] => H+ [cytosol] + nLc5Cer [cytosol] + UDP [cytosol]
   Genes: B4GAT1

29. (No3) (HMR_0889No3)
   0.0015694 prot_Q9C0J1 [extracellular] + pmet_HMR_0889 [cytosol] => H+ [cytosol] + nLc5Cer [cytosol] + UDP [cytosol]
   Genes: B3GNT4

30. (No2) (HMR_0875No2)
   5.4616e-08 prot_O60909 [extracellular] + pmet_HMR_0875 [cytosol] => H+ [cytosol] + paragloboside [cytosol] + UDP [cytosol]
   Genes: B4GALT2

31. (No3) (HMR_0875No3)
   7.716e-05 prot_O60513 [extracellular] + pmet_HMR_0875 [cytosol] => H+ [cytosol] + paragloboside [cytosol] + UDP [cytosol]
   Genes: B4GALT4

32. (No4) (HMR_0875No4)
   5.4616e-08 prot_O60512 [extracellular] + pmet_HMR_0875 [cytosol] => H+ [cytosol] + paragloboside [cytosol] + UDP [cytosol]
   Genes: B4GALT3

33. UDP-Alpha-D-Galactose:Sphingosine 1-Beta-Galactosyltransferase (HMR_0912), EC 2.4.1.23
   sphingosine + UDP-galactose => H+ + psychosine + UDP  (cytosol)

34. (reversible) (HMR_0912_REV), EC 2.4.1.23
   H+ + psychosine + UDP => sphingosine + UDP-galactose  (cytosol)